Valine, leucine, and isoleucine metabolism in Bdellovibrio bacteriovorus W
Subsystem of AGORA2 Bdellovibrio bacteriovorus W, a genome-scale metabolic model of Bdellovibrio bacteriovorus W, version 2.01. It holds 23 reactions and 19 genes.

reaction | equation | compartment | EC | gene rule | PMID
2MEBCOADH: (S)-2-methylbutanoyl-CoA:enzyme N6-(dihydrolipoyl)lysine S-(2-methylbutanoyl)transferase | 2-methylbutanoyl-CoA(4-) + dihydrolipoamide <-> S-(2-Methylbutanoyl)-dihydrolipoamide + CoA | cytosol | 2.3.1.168 | BDW_RS02660 | -
3MEBCOADH: 3-methylbutanoyl-CoA:enzyme N6-(dihydrolipoyl)lysine | dihydrolipoamide + Isovaleryl-CoA <-> S-(2-Methylbutanoyl)-dihydrolipoamide + CoA | cytosol | 2.3.1.168 | BDW_RS02660 | -
LPAMMBT2 | 2-Methyl-1-hydroxybutyl-TPP + lipoamide <-> S-(2-Methylbutanoyl)-dihydrolipoamide + Thiamine diphosphate | cytosol | 1.2.4.4 | BDW_RS03315 and BDW_RS03320 | -
3MOBDC2: Branched-chain alpha-keto acid dehydrogenase, E1 component, beta subunit (EC 1.2.4.4) | 3-methyl-2-oxobutanoate + H+ + Thiamine diphosphate -> 2-Methyl-1-hydroxypropyl-TPP + CO2 | cytosol | 1.2.4.4 | BDW_RS03315 and BDW_RS03320 | -
LPAMMPT | 2-Methyl-1-hydroxypropyl-TPP + lipoamide <-> S-(2-Methylpropanoyl)-dihydrolipoamide + Thiamine diphosphate | cytosol | 1.2.4.4 | BDW_RS03315 and BDW_RS03320 | -
DHLCOALT: 2-methylpropanoyl-coa[c]:enzyme N6-(dihydrolipoyl)lysine | dihydrolipoamide + isobutyryl-CoA(4-) <-> S-(2-Methylpropanoyl)-dihydrolipoamide + CoA | cytosol | 2.3.1.168 | BDW_RS02660 | -
3MOPDC2: 3 methyl 2 oxopentanoate decarboxylase | 3-methyl-2-oxopentanoate + H+ + Thiamine diphosphate -> 2-Methyl-1-hydroxybutyl-TPP + CO2 | cytosol | 1.2.4.4 | BDW_RS03315 and BDW_RS03320 | -
4MOPDC2: 4-methyl-2-oxopentanoate decarboxylase | 4-methyl-2-oxopentanoate + H+ + Thiamine diphosphate -> 3-Methyl-1-hydroxybutyl-TPP + CO2 | cytosol | 1.2.4.4 | BDW_RS03320 and BDW_RS03315 | -
LPAMMBT | 3-Methyl-1-hydroxybutyl-TPP + lipoamide <-> S-(3-Methylbutanoyl)-dihydrolipoamide + Thiamine diphosphate | cytosol | 1.2.4.4 | BDW_RS03320 and BDW_RS03315 | -
ACLS_a: pyruvatethiamin diphosphate acetaldehydetransferase | H+ + Pyruvate + Thiamine diphosphate -> CO2 + Hydroxy ethyl Thiamin diphosphate | cytosol | 2.2.1.6 | BDW_RS01415 | -
LPAMS: Lipoamide synthase | S-Acetyldihydrolipoamide + Thiamine diphosphate -> Hydroxy ethyl Thiamin diphosphate + lipoamide | cytosol | 1.2.4.1 | BDW_RS01415 | -
ACOAD20: (S)-2-methylbutanoyl-CoA:oxygen 2,3-oxidoreductase | 2 2-methylbutanoyl-CoA(4-) + O2 -> 2 2-methylcrotonoyl-CoA(4-) + 2 H2O | cytosol | 1.3.8.1 | BDW_RS07415 or BDW_RS07890 | -
ACOAD8: 3-Methylbutanoyl-CoA:(acceptor) 2,3-oxidoreductase | FAD + Isovaleryl-CoA <-> 3-methylbut-2-enoyl-CoA(4-) + FADH2 | cytosol | 1.3.8.4 | BDW_RS04085 | -
MCCCr: Methylcrotonyl-CoA carboxylase | 3-methylbut-2-enoyl-CoA(4-) + ATP + Bicarbonate <-> trans-3-methylglutaconyl-CoA(5-) + ADP + H+ + phosphate | cytosol | 6.4.1.4 | BDW_RS12965 or (BDW_RS12975 and unknown gene) | -
MGCOAH: (S)-3-Hydroxy-3-methylglutaryl-CoA hydro-lyase | Hydroxymethylglutaryl-CoA <-> trans-3-methylglutaconyl-CoA(5-) + H2O | cytosol | 4.2.1.18 | BDW_RS12970 | -
ACOADH2: acyl-CoA dehydrogenase (Isobutiryl-CoA) | 2 isobutyryl-CoA(4-) + O2 -> 2 2-Methylprop-2-enoyl-CoA + 2 H2O | cytosol | 1.3.8.1 | BDW_RS07415 or BDW_RS07890 | -
HIBD: 3 hydroxyisobutyrate dehydrogenase | 3-hydroxy-2-methylpropanoate + NAD+ -> 2-methyl-3-oxopropanoate + H+ + NADH | cytosol | 1.1.1.31 | BDW_RS06705 | -
ILETA: Isoleucine Transaminase | 2-Oxoglutarate + L-isoleucine <-> 3-methyl-2-oxopentanoate + L-glutamate | cytosol | 2.6.1.42 | BDW_RS11730 | -
LEUTA: Leucine Transaminase | 2-Oxoglutarate + L-leucine <-> 4-methyl-2-oxopentanoate + L-glutamate | cytosol | 2.6.1.42, 2.6.1.6, 2.6.1.67 | BDW_RS11730 | -
VALTA: Valine Transaminase | 2-Oxoglutarate + L-valine <-> 3-methyl-2-oxobutanoate + L-glutamate | cytosol | 2.6.1.42, 2.6.1.6 | BDW_RS11730 | -
MACCOAT: 2-Methylacetyl-CoA thiolase | 2-methylacetoacetyl-CoA(4-) + CoA -> Acetyl-CoA + Propanoyl-CoA | cytosol | 2.3.1.16 | BDW_RS06700 or BDW_RS07090 or BDW_RS01470 or BDW_RS07010 | -
MMCD: Methylmalonyl Coenzyme A Decarboxylase | H+ + (S)-methylmalonyl-CoA(5-) -> CO2 + Propanoyl-CoA | cytosol | 4.1.1.9 | BDW_RS08040 | -
OCOAT1: 3-oxoacid CoA-transferase (Succinyl-CoA: acetoacetate) | Acetoacetate + Succinyl-CoA -> Acetoacetyl-CoA + Succinate | cytosol | 2.8.3.5 | BDW_RS07000 or BDW_RS07005 | -